One subsystem of SRR22360832_bin.28 (ParkinsonLab/Chicken_microbiome), a genome-scale metabolic model of an organism or community that the file does not name: 4 reactions and 1 gene.

1. 1,2-Ethanediol:NAD+ oxidoreductase, EC 1.1.1.77
   NAD + 1,2-Ethanediol <=> H+ + NADH + Glycolaldehyde  (cytosol)
   Genes: k141_157282_17584_15434

2. Propane-1,2-diol:NAD+ oxidoreductase, EC 1.1.1.77
   NAD + 1,2-Propanediol <=> H+ + NADH + L-Lactaldehyde  (cytosol)
   Genes: k141_157282_17584_15434

3. (S)-Propane-1,2-diol:NAD+ oxidoreductase, EC 1.1.1.77
   NAD + (2S)-propane-1,2-diol <=> H+ + NADH + L-Lactaldehyde  (cytosol)
   Genes: k141_157282_17584_15434

4. (R)-Propane-1,2-diol:NAD+ oxidoreductase, EC 1.1.1.77
   NAD + (R)-1,2-Propanediol <=> H+ + NADH + D-Lactaldehyde  (cytosol)
   Genes: k141_157282_17584_15434

Subsystem: FUCDEGRA-NP